Valine, leucine, and isoleucine metabolism in an organism or community that the file does not name
Subsystem of A_muciniphila (behzadk/ParaGEM), a genome-scale metabolic model of an organism or community that the file does not name. It holds 16 reactions and 11 genes.
The model file names no subsystems; reactions are grouped by the subsystem or pathway that their identifiers have in BiGG, VMH, KEGG or MetaCyc, so a group may be only a fragment of its pathway.

- (R)-2,3-Dihydroxy-3-methylbutanoate → 3-Methyl-2-oxobutanoate + H2O in the cytosol. Dihydroxy-acid dehydratase (2,3-dihydroxy-3-methylbutanoate) (EC 4.2.1.9), encoded by ACD04937_1.
- 3-Methyl-2-oxobutanoate + Acetyl-CoA + H2O → 3-Carboxy-3-hydroxy-4-methylpentanoate + Coenzyme A + H+ in the cytosol. 2-isopropylmalate synthase (EC 2.3.3.13), encoded by ACD03910_1 or ACD05849_1.
- 2-Isopropylmaleate + H2O ⇌ 3-Carboxy-3-hydroxy-4-methylpentanoate in the cytosol. 2-isopropylmalate hydratase (EC 4.2.1.33), encoded by ACD04503_1 and ACD04504_1.
- 2-Oxoglutarate + L-Valine ⇌ 3-Methyl-2-oxobutanoate + L-Glutamate in the cytosol. Valine transaminase (EC 2.6.1.6), encoded by ACD04560_1.
- 3-Methyl-2-oxobutanoate + L-Alanine → Pyruvate + L-Valine in the cytosol. Valine-pyruvate aminotransferase (EC 2.6.1.66), encoded by ACD05309_1.
- 2-Oxobutanoate + H+ + Pyruvate → (S)-2-Aceto-2-hydroxybutanoate + CO2 in the cytosol. 2-aceto-2-hydroxybutanoate synthase (EC 2.2.1.6), no gene assigned.
- (S)-2-Aceto-2-hydroxybutanoate + H+ + Nicotinamide adenine dinucleotide phosphate - reduced ⇌ (R)-2,3-Dihydroxy-3-methylpentanoate + Nicotinamide adenine dinucleotide phosphate in the cytosol. Ketol-acid reductoisomerase (2-Acetolactate) (EC 1.1.1.86), encoded by ACD05003_1.
- (R)-2,3-Dihydroxy-3-methylpentanoate → (S)-3-Methyl-2-oxopentanoate + H2O in the cytosol. Dihydroxy-acid dehydratase (2,3-dihydroxy-3-methylpentanoate) (EC 4.2.1.9), encoded by ACD04937_1.
- 2-Oxoglutarate + L-Isoleucine ⇌ (S)-3-Methyl-2-oxopentanoate + L-Glutamate in the cytosol. Isoleucine transaminase (EC 2.6.1.42), encoded by ACD04560_1.
- 2-Oxoglutarate + L-Leucine ⇌ 4-Methyl-2-oxopentanoate + L-Glutamate in the cytosol. Leucine transaminase (EC 2.6.1.67), encoded by ACD04560_1.
- H+ + 2 Pyruvate → (S)-2-Acetolactate + CO2 in the cytosol. Acetolactate synthase (EC 2.2.1.6), no gene assigned.
- (R)-2,3-Dihydroxy-3-methylbutanoate + Nicotinamide adenine dinucleotide phosphate ⇌ (S)-2-Acetolactate + H+ + Nicotinamide adenine dinucleotide phosphate - reduced in the cytosol. Ketol-acid reductoisomerase (2,3-dihydroxy-3-methylbutanoate) (EC 1.1.1.86), encoded by ACD05003_1.
- 3-Carboxy-2-hydroxy-4-methylpentanoate + Nicotinamide adenine dinucleotide → 3-Carboxy-4-methyl-2-oxopentanoate + H+ + Nicotinamide adenine dinucleotide - reduced in the cytosol. 3-isopropylmalate dehydrogenase (EC 1.1.1.85), encoded by ACD04619_1.
- 3-Carboxy-4-methyl-2-oxopentanoate + H+ → 4-Methyl-2-oxopentanoate + CO2 in the cytosol. 2-Oxo-4-methyl-3-carboxypentanoate decarboxylation (EC 1.1.1.85), encoded by ACD04619_1 (can also be spontaneous).
- 3-Carboxy-2-hydroxy-4-methylpentanoate ⇌ 2-Isopropylmaleate + H2O in the cytosol. 3-isopropylmalate dehydratase (EC 4.2.1.33), encoded by ACD04503_1 and ACD04504_1.
- L-Threonine → 2-Oxobutanoate + Ammonium in the cytosol. L-threonine deaminase (EC 4.3.1.19), encoded by ACD04422_1 or ACD05093_1.

Genes: ACD04937_1, ACD04560_1, ACD04619_1, ACD04503_1, ACD04504_1, ACD03910_1, ACD05849_1, ACD05003_1, ACD04422_1, ACD05093_1, ACD05309_1